Microbial metabolism in diverse environments - Sus scrofa (pig)
KEGG pathway ssc01120
Organism: Sus scrofa (pig) (Eukaryotes > Animals > Mammals > Artiodactyla)
The steps and any description are KEGG's general ones. This genome's genes are matched to them by orthology.
Class: Pathway map

[Pentose phosphate pathway (Pentose phosphate cycle) (module M00004, complete in this genome)]
1. beta-D-Glucose 6-phosphate <=> D-Glucono-1,5-lactone 6-phosphate. beta-D-Glucose 6-phosphate + NADP+ <=> D-Glucono-1,5-lactone 6-phosphate + NADPH + H+ (R02736, EC 1.1.1.363, 1.1.1.49). Catalysed by glucose-6-phosphate 1-dehydrogenase: G6PD (100622986). Alternatively: beta-D-Glucose 6-phosphate + NAD+ <=> D-Glucono-1,5-lactone 6-phosphate + NADH + H+ (R10907, EC 1.1.1.363). Catalysed by glucose-6-phosphate 1-dehydrogenase: G6PD.
2. D-Glucono-1,5-lactone 6-phosphate <=> 6-Phospho-D-gluconate. D-Glucono-1,5-lactone 6-phosphate + H2O <=> 6-Phospho-D-gluconate (R02035, EC 3.1.1.31). Catalysed by 6-phosphogluconolactonase: PGLS (100517636).
3. 6-Phospho-D-gluconate <=> D-Ribulose 5-phosphate. 6-Phospho-D-gluconate + NADP+ <=> D-Ribulose 5-phosphate + CO2 + NADPH + H+ (R01528, EC 1.1.1.44). Catalysed by 6-phosphogluconate dehydrogenase: PGD (397546). Alternatively: 6-Phospho-D-gluconate + NAD+ <=> D-Ribulose 5-phosphate + CO2 + NADH + H+ (R10221, EC 1.1.1.343). Catalysed by 6-phosphogluconate dehydrogenase: PGD.
4. D-Ribulose 5-phosphate <=> D-Xylulose 5-phosphate (R01529, EC 5.1.3.1). Catalysed by ribulose-phosphate 3-epimerase: RPE (100522764).
5. From the product of step 3: D-Ribulose 5-phosphate <=> D-Ribose 5-phosphate. D-Ribose 5-phosphate <=> D-Ribulose 5-phosphate (R01056, EC 5.3.1.6). Catalysed by ribose 5-phosphate isomerase A: RPIA (100038014).
6. D-Ribose 5-phosphate + D-Xylulose 5-phosphate <=> Sedoheptulose 7-phosphate + D-Glyceraldehyde 3-phosphate. Sedoheptulose 7-phosphate + D-Glyceraldehyde 3-phosphate <=> D-Ribose 5-phosphate + D-Xylulose 5-phosphate (R01641, EC 2.2.1.1). Catalysed by transketolase: TKT (100127150), TKTL1 (100622411), TKTL2 (100624724).
7. Sedoheptulose 7-phosphate + D-Glyceraldehyde 3-phosphate <=> D-Erythrose 4-phosphate + D-Fructose 6-phosphate (R08575, EC 2.2.1.2). Catalysed by transaldolase: TALDO1 (100514210).
8. D-Erythrose 4-phosphate + D-Xylulose 5-phosphate <=> D-Fructose 6-phosphate + D-Glyceraldehyde 3-phosphate. D-Fructose 6-phosphate + D-Glyceraldehyde 3-phosphate <=> D-Erythrose 4-phosphate + D-Xylulose 5-phosphate (R01067, EC 2.2.1.1). Catalysed by transketolase: TKT, TKTL1, TKTL2.
9. D-Fructose 6-phosphate <=> alpha-D-Glucose 6-phosphate. alpha-D-Glucose 6-phosphate <=> D-Fructose 6-phosphate (R13199, EC 5.3.1.9). Catalysed by glucose-6-phosphate isomerase: GPI (397602).
10. alpha-D-Glucose 6-phosphate <=> beta-D-Glucose 6-phosphate (R02739, EC 5.3.1.9). Catalysed by glucose-6-phosphate isomerase: GPI.

[Reductive pentose phosphate cycle (Calvin cycle) (module M00165, partly present)]
1. CO2 + D-Ribulose 1,5-bisphosphate <=> 3-Phospho-D-glycerate. Reaction R00024. No gene is listed for this step.
2. 3-Phospho-D-glycerate <=> 3-Phospho-D-glyceroyl phosphate. ATP + 3-Phospho-D-glycerate <=> ADP + 3-Phospho-D-glyceroyl phosphate (R01512, EC 2.7.2.3). Catalysed by phosphoglycerate kinase: PGK2 (396673), PGK1 (407608).
3. 3-Phospho-D-glyceroyl phosphate <=> D-Glyceraldehyde 3-phosphate. D-Glyceraldehyde 3-phosphate + Orthophosphate + NAD+ <=> 3-Phospho-D-glyceroyl phosphate + NADH + H+ (R01061, EC 1.2.1.12). Catalysed by glyceraldehyde 3-phosphate dehydrogenase (phosphorylating): GAPDH (396823).
4. D-Glyceraldehyde 3-phosphate <=> Glycerone phosphate (R01015, EC 5.3.1.1). Catalysed by triosephosphate isomerase (TIM): TPI1 (100157582).
5. D-Glyceraldehyde 3-phosphate + Glycerone phosphate <=> D-Fructose 1,6-bisphosphate. D-Fructose 1,6-bisphosphate <=> Glycerone phosphate + D-Glyceraldehyde 3-phosphate (R01068, EC 4.1.2.13). Catalysed by fructose-bisphosphate aldolase, class I: ALDOC (100512013), ALDOB (100515523), ALDOA (110260081).
6. D-Fructose 1,6-bisphosphate <=> D-Fructose 6-phosphate. D-Fructose 1,6-bisphosphate + H2O <=> D-Fructose 6-phosphate + Orthophosphate (R00762, EC 3.1.3.11). Catalysed by fructose-1,6-bisphosphatase I: FBP2 (100134828), FBP1 (397038).
7. D-Fructose 6-phosphate + D-Glyceraldehyde 3-phosphate <=> D-Erythrose 4-phosphate + D-Xylulose 5-phosphate. Reaction R01067 (TKT, TKTL1, TKTL2), as in step 8 of module M00004.
8. D-Erythrose 4-phosphate + Glycerone phosphate <=> Sedoheptulose 1,7-bisphosphate. Sedoheptulose 1,7-bisphosphate <=> Glycerone phosphate + D-Erythrose 4-phosphate (R01829, EC 4.1.2.13). Catalysed by fructose-bisphosphate aldolase, class I: ALDOC, ALDOB, ALDOA.
9. From the product of step 7: D-Erythrose 4-phosphate + D-Fructose 6-phosphate <=> Sedoheptulose 7-phosphate + D-Glyceraldehyde 3-phosphate. Reaction R08575 (TALDO1), as in step 7 of module M00004.
10. From the product of step 8: Sedoheptulose 1,7-bisphosphate <=> Sedoheptulose 7-phosphate. Reaction R01845. No gene is listed for this step.
11. Sedoheptulose 7-phosphate + D-Glyceraldehyde 3-phosphate <=> D-Ribose 5-phosphate + D-Xylulose 5-phosphate. Reaction R01641 (TKT, TKTL1, TKTL2), as in step 6 of module M00004.
12. D-Ribose 5-phosphate <=> D-Ribulose 5-phosphate. Reaction R01056 (RPIA), as in step 5 of module M00004.
13. From the product of step 11: D-Xylulose 5-phosphate <=> D-Ribulose 5-phosphate. Reaction R01529 (RPE), as in step 4 of module M00004.
14. D-Ribulose 5-phosphate <=> D-Ribulose 1,5-bisphosphate. Reaction R01523. No gene is listed for this step.

[Further reactions]
- Acetyl-CoA <=> Malonyl-CoA. ATP + Acetyl-CoA + HCO3- <=> ADP + Orthophosphate + Malonyl-CoA (R00742, EC 6.4.1.2). Catalysed by acetyl-CoA carboxylase / biotin carboxylase 2: ACACB (100154993); acetyl-CoA carboxylase / biotin carboxylase 1: ACACA (397324).
- 3-Hydroxypropionyl-CoA <=> Propenoyl-CoA. 3-Hydroxypropionyl-CoA <=> Propenoyl-CoA + H2O (R03045, EC 4.2.1.17). Catalysed by enoyl-CoA hydratase: ECHS1 (100156927); enoyl-CoA hydratase / 3-hydroxyacyl-CoA dehydrogenase / 3,2-trans-enoyl-CoA isomerase: EHHADH (448846); enoyl-CoA hydratase / long-chain 3-hydroxyacyl-CoA dehydrogenase: HADHA (397012).
- Propanoyl-CoA <=> (S)-Methylmalonyl-CoA. ATP + Propanoyl-CoA + HCO3- <=> ADP + Orthophosphate + (S)-Methylmalonyl-CoA (R01859, EC 6.4.1.3). Catalysed by propionyl-CoA carboxylase alpha subunit: PCCA (100524103); propionyl-CoA carboxylase beta subunit: PCCB (100158147).
- (S)-Methylmalonyl-CoA <=> (R)-Methylmalonyl-CoA. (R)-Methylmalonyl-CoA <=> (S)-Methylmalonyl-CoA (R02765, EC 5.1.99.1). Catalysed by methylmalonyl-CoA/ethylmalonyl-CoA epimerase: MCEE (100037986).
- (R)-Methylmalonyl-CoA <=> Succinyl-CoA (R00833, EC 5.4.99.2). Catalysed by methylmalonyl-CoA mutase: MMUT (399535).
- Succinate <=> Fumarate. Quinone + Succinate <=> Hydroquinone + Fumarate (R02164, EC 1.3.5.1). Catalysed by succinate dehydrogenase (ubiquinone) flavoprotein subunit: SDHA (780433); succinate dehydrogenase (ubiquinone) iron-sulfur subunit: SDHB (414412); succinate dehydrogenase (ubiquinone) cytochrome b560 subunit: SDHC (100524676); succinate dehydrogenase (ubiquinone) membrane anchor subunit: SDHD (100048954).
- Fumarate <=> (S)-Malate. (S)-Malate <=> Fumarate + H2O (R01082, EC 4.2.1.2). Catalysed by fumarate hydratase, class II: FH (100627128).
- Crotonoyl-CoA <=> (S)-3-Hydroxybutanoyl-CoA. (S)-3-Hydroxybutanoyl-CoA <=> Crotonoyl-CoA + H2O (R03026, EC 4.2.1.17). Catalysed by enoyl-CoA hydratase: ECHS1; enoyl-CoA hydratase / 3-hydroxyacyl-CoA dehydrogenase / 3,2-trans-enoyl-CoA isomerase: EHHADH; enoyl-CoA hydratase / long-chain 3-hydroxyacyl-CoA dehydrogenase: HADHA.
- (S)-3-Hydroxybutanoyl-CoA <=> Acetoacetyl-CoA. (S)-3-Hydroxybutanoyl-CoA + NAD+ <=> Acetoacetyl-CoA + NADH + H+ (R01975, EC 1.1.1.35). Catalysed by 3-hydroxyacyl-CoA dehydrogenase: HADH (397604); enoyl-CoA hydratase / 3-hydroxyacyl-CoA dehydrogenase / 3,2-trans-enoyl-CoA isomerase: EHHADH.
- Acetoacetyl-CoA <=> Acetyl-CoA. 2 Acetyl-CoA <=> CoA + Acetoacetyl-CoA (R00238, EC 2.3.1.9). Catalysed by acetyl-CoA C-acetyltransferase: ACAT2 (100152303), ACAT1 (100626793).
- Pyruvate <=> Oxaloacetate. ATP + Pyruvate + HCO3- <=> ADP + Orthophosphate + Oxaloacetate (R00344, EC 6.4.1.1). Catalysed by pyruvate carboxylase: PC (397630).
- Oxaloacetate <=> (S)-Malate. (S)-Malate + NAD+ <=> Oxaloacetate + NADH + H+ (R00342, EC 1.1.1.37). Catalysed by malate dehydrogenase: MDH1 (396894); malate dehydrogenase: MDH2 (397039).
- 2-Oxoglutarate <=> Isocitrate. Isocitrate + NADP+ <=> 2-Oxoglutarate + CO2 + NADPH + H+ (R00267, EC 1.1.1.42). Catalysed by isocitrate dehydrogenase: IDH1 (102166364), IDH2 (397603).
- Isocitrate <=> cis-Aconitate. Isocitrate <=> cis-Aconitate + H2O (R01900, EC 4.2.1.3). Catalysed by aconitate hydratase: ACO1 (100628006), ACO2 (396999).
- cis-Aconitate <=> Citrate. Citrate <=> cis-Aconitate + H2O (R01325, EC 4.2.1.3). Catalysed by aconitate hydratase: ACO1, ACO2.
- Citrate <=> Acetyl-CoA. ATP + Citrate + CoA <=> ADP + Orthophosphate + Acetyl-CoA + Oxaloacetate (R00352, EC 2.3.3.8). Catalysed by ATP citrate (pro-S)-lyase: ACLY (100125957).
- (2S)-Ethylmalonyl-CoA <=> (2R)-Ethylmalonyl-CoA (R09979, EC 5.1.99.1). Catalysed by methylmalonyl-CoA/ethylmalonyl-CoA epimerase: MCEE.
- Oxaloacetate + Acetyl-CoA <=> Citrate. Citrate + CoA <=> Acetyl-CoA + H2O + Oxaloacetate (R00351, EC 2.3.3.1). Catalysed by citrate synthase: CS (397519).
- Isocitrate <=> Oxalosuccinate. Isocitrate + NADP+ <=> Oxalosuccinate + NADPH + H+ (R01899, EC 1.1.1.42). Catalysed by isocitrate dehydrogenase: IDH1, IDH2.
- Oxalosuccinate <=> 2-Oxoglutarate. Oxalosuccinate <=> 2-Oxoglutarate + CO2 (R00268, EC 1.1.1.42). Catalysed by isocitrate dehydrogenase: IDH1, IDH2.
- 2-Oxoglutarate <=> L-Glutamate. L-Glutamate + NADP+ + H2O <=> 2-Oxoglutarate + Ammonia + NADPH + H+ (R00248, EC 1.4.1.3). Catalysed by glutamate dehydrogenase (NAD(P)+): GLUD1 (100157162).
- Glutaryl-CoA <=> Crotonoyl-CoA. Glutaryl-CoA + Electron-transferring flavoprotein <=> Crotonoyl-CoA + Reduced electron-transferring flavoprotein + CO2 (R02488, EC 1.3.8.6). Catalysed by glutaryl-CoA dehydrogenase: GCDH (100522477).
- L-2-Aminoadipate <=> 2-Oxoadipate. L-2-Aminoadipate + 2-Oxoglutarate <=> 2-Oxoadipate + L-Glutamate (R01939, EC 2.6.1.39). Catalysed by kynurenine/2-aminoadipate aminotransferase: AADAT (100152011).
- Glycine <=> L-Serine. 5,10-Methylenetetrahydrofolate + Glycine + H2O <=> Tetrahydrofolate + L-Serine (R00945, EC 2.1.2.1). Catalysed by glycine hydroxymethyltransferase: SHMT2 (100626911), SHMT1 (397181).
- L-Serine <=> Hydroxypyruvate. L-Serine + Glyoxylate <=> Hydroxypyruvate + Glycine (R00588, EC 2.6.1.45). Catalysed by alanine-glyoxylate transaminase / serine-glyoxylate transaminase / serine-pyruvate transaminase: AGXT (100517616).
- Hydroxypyruvate <=> D-Glycerate. D-Glycerate + NAD+ <=> Hydroxypyruvate + NADH + H+ (R01388, EC 1.1.1.81). Catalysed by glyoxylate/hydroxypyruvate reductase: GRHPR (100154014).
- D-Glycerate <=> 2-Phospho-D-glycerate. D-Glycerate + ATP <=> 2-Phospho-D-glycerate + ADP (R08572, EC 2.7.1.165). Catalysed by glycerate 2-kinase: GLYCTK (100522516).
- 2-Phospho-D-glycerate <=> Phosphoenolpyruvate. 2-Phospho-D-glycerate <=> Phosphoenolpyruvate + H2O (R00658, EC 4.2.1.11). Catalysed by enolase 1/2/3: ENO2 (100157750), ENO1 (100738870), ENO3 (692156).
- 5-Carboxy-2-pentenoyl-CoA <=> (3S)-3-Hydroxyadipyl-CoA. 5-Carboxy-2-pentenoyl-CoA + H2O <=> (3S)-3-Hydroxyadipyl-CoA (R06942, EC 4.2.1.17). Catalysed by enoyl-CoA hydratase: ECHS1; enoyl-CoA hydratase / 3-hydroxyacyl-CoA dehydrogenase / 3,2-trans-enoyl-CoA isomerase: EHHADH; enoyl-CoA hydratase / long-chain 3-hydroxyacyl-CoA dehydrogenase: HADHA.
- (3S)-3-Hydroxyadipyl-CoA <=> 3-Oxoadipyl-CoA. (3S)-3-Hydroxyadipyl-CoA + NAD+ <=> 3-Oxoadipyl-CoA + NADH + H+ (R06941, EC 1.1.1.35). Catalysed by 3-hydroxyacyl-CoA dehydrogenase: HADH; enoyl-CoA hydratase / 3-hydroxyacyl-CoA dehydrogenase / 3,2-trans-enoyl-CoA isomerase: EHHADH.
- Oxaloacetate <=> L-Aspartate. L-Aspartate + 2-Oxoglutarate <=> Oxaloacetate + L-Glutamate (R00355, EC 2.6.1.1). Catalysed by aspartate aminotransferase, cytoplasmic: GOT1L1 (110257165), GOT1 (396967); aspartate aminotransferase, mitochondrial: GOT2 (396968).
- Pyruvate <=> L-Alanine. L-Alanine + 2-Oxoglutarate <=> Pyruvate + L-Glutamate (R00258, EC 2.6.1.2). Catalysed by alanine transaminase: GPT2 (100521318), GPT (100524618).
- Acetate <=> Acetyl-CoA. ATP + Acetate + CoA <=> AMP + Diphosphate + Acetyl-CoA (R00235, EC 6.2.1.1). Catalysed by acetyl-CoA synthetase: ACSS2 (100153866), ACSS1 (100154828).
- Formate + Tetrahydrofolate <=> 10-Formyltetrahydrofolate. Tetrahydrofolate + Formate + ATP <=> ADP + Orthophosphate + 10-Formyltetrahydrofolate (R00943, EC 6.3.4.3). Catalysed by methylenetetrahydrofolate dehydrogenase (NADP+) / methenyltetrahydrofolate cyclohydrolase / formyltetrahydrofolate synthetase: MTHFD1 (414382).
- 10-Formyltetrahydrofolate <=> 5,10-Methenyltetrahydrofolate. 5,10-Methenyltetrahydrofolate + H2O <=> 10-Formyltetrahydrofolate + H+ (R01655, EC 3.5.4.9). Catalysed by methylenetetrahydrofolate dehydrogenase (NADP+) / methenyltetrahydrofolate cyclohydrolase / formyltetrahydrofolate synthetase: MTHFD1.
- 5,10-Methenyltetrahydrofolate <=> 5,10-Methylenetetrahydrofolate. 5,10-Methylenetetrahydrofolate + NADP+ <=> 5,10-Methenyltetrahydrofolate + NADPH (R01220, EC 1.5.1.5). Catalysed by methylenetetrahydrofolate dehydrogenase (NADP+) / methenyltetrahydrofolate cyclohydrolase / formyltetrahydrofolate synthetase: MTHFD1.
- (2R)-3-Sulfolactate <=> 3-Sulfopyruvate. (2R)-3-Sulfolactate + NAD+ <=> 3-Sulfopyruvate + NADH + H+ (R07136, EC 1.1.1.37). Catalysed by malate dehydrogenase: MDH1; malate dehydrogenase: MDH2.
- 3-Oxopropanoate <=> Acetyl-CoA. 3-Oxopropanoate + CoA + NAD+ <=> Acetyl-CoA + CO2 + NADH + H+ (R00705, EC 1.2.1.18, 1.2.1.27). Catalysed by malonate-semialdehyde dehydrogenase (acetylating) / methylmalonate-semialdehyde dehydrogenase: ALDH6A1 (100153301).
- 3-Oxopropanoate <=> Acetyl-CoA. 3-Oxopropanoate + CoA + NADP+ <=> Acetyl-CoA + CO2 + NADPH + H+ (R00706, EC 1.2.1.18). Catalysed by malonate-semialdehyde dehydrogenase (acetylating) / methylmalonate-semialdehyde dehydrogenase: ALDH6A1.
- Glycerone <=> Glycerone phosphate. ATP + Glycerone <=> ADP + Glycerone phosphate (R01011, EC 2.7.1.29). Catalysed by triose/dihydroxyacetone kinase / FAD-AMP lyase (cyclizing): TKFC (100520121).
- D-Fructose 6-phosphate <=> D-Fructose 1,6-bisphosphate. ATP + D-Fructose 6-phosphate <=> ADP + D-Fructose 1,6-bisphosphate (R00756, EC 2.7.1.11). Catalysed by 6-phosphofructokinase 1: PFKP (100521394), PFKL (100621757), PFKM (733601).
- (S)-Malate <=> Pyruvate + CO2. (S)-Malate + NADP+ <=> Pyruvate + CO2 + NADPH + H+ (R00216, EC 1.1.1.40). Catalysed by malate dehydrogenase (oxaloacetate-decarboxylating)(NADP+): ME3 (100520040), ME1 (397538).
- Sulfate <=> Adenylyl sulfate. ATP + Sulfate <=> Diphosphate + Adenylyl sulfate (R00529, EC 2.7.7.4). Catalysed by 3'-phosphoadenosine 5'-phosphosulfate synthase: PAPSS2 (100156262), PAPSS1 (106504748).
- Adenylyl sulfate <=> 3'-Phosphoadenylyl sulfate. ATP + Adenylyl sulfate <=> ADP + 3'-Phosphoadenylyl sulfate (R00509, EC 2.7.1.25). Catalysed by 3'-phosphoadenosine 5'-phosphosulfate synthase: PAPSS2, PAPSS1.
- Acetaldehyde <=> Acetate. Acetaldehyde + NAD+ + H2O <=> Acetate + NADH + H+ (R00710, EC 1.2.1.3). Catalysed by aldehyde dehydrogenase (NAD+): ALDH1B1 (100156278), ALDH3A2 (100525303), ALDH2 (733685); aldehyde dehydrogenase family 9 member A1: ALDH9A1 (100153809); aldehyde dehydrogenase family 7 member A1: ALDH7A1 (106504110).
- Acetaldehyde <=> Acetate. Acetaldehyde + NADP+ + H2O <=> Acetate + NADPH + H+ (R00711, EC 1.2.1.5). Catalysed by aldehyde dehydrogenase (NAD(P)+): ALDH3B2 (100522421), ALDH3A1 (100526075), ALDH3B1 (100739347).
- Ethylene oxide <=> Ethylene glycol. Ethylene oxide + H2O <=> Ethylene glycol (R05842, EC 3.3.2.10). Catalysed by soluble epoxide hydrolase / lipid-phosphate phosphatase: EPHX2 (414425).
- Glycolate <=> Glyoxylate. Glycolate + NADP+ <=> Glyoxylate + NADPH + H+ (R00465, EC 1.1.1.79). Catalysed by glyoxylate/hydroxypyruvate reductase: GRHPR.
- Glycolate <=> Glyoxylate. Glycolate + Oxygen <=> Glyoxylate + Hydrogen peroxide (R00475, EC 1.1.3.15). Catalysed by (S)-2-hydroxy-acid oxidase: HAO2 (100522133), HAO1 (100627803).
- Succinate <=> Succinyl-CoA. ITP + Succinate + CoA <=> IDP + Orthophosphate + Succinyl-CoA (R00727, EC 6.2.1.4). Catalysed by succinyl-CoA synthetase alpha subunit: SUCLG1 (399539); succinyl-CoA synthetase beta subunit: SUCLG2 (397026), SUCLA2 (399540).
- Fumarate + Acetoacetate <=> 4-Fumarylacetoacetate. Acetoacetate + Fumarate <=> 4-Fumarylacetoacetate + H2O (R01364, EC 3.7.1.2). Catalysed by fumarylacetoacetase: FAH (100623036).
- Pyruvate <=> Phosphoenolpyruvate. ATP + Pyruvate <=> ADP + Phosphoenolpyruvate (R00200, EC 2.7.1.40). Catalysed by pyruvate kinase: PKM (100158154).
- Pyruvate <=> Acetyl-CoA. Pyruvate + CoA + NAD+ <=> Acetyl-CoA + CO2 + NADH + H+ (R00209, EC 1.2.1.104). Catalysed by pyruvate dehydrogenase E1 component subunit alpha: PDHA1 (100294678); pyruvate dehydrogenase E1 component subunit beta: PDHB (100516042); dihydrolipoyl dehydrogenase: DLD (397129); pyruvate dehydrogenase E2 component (dihydrolipoyllysine-residue acetyltransferase): DLAT (397054).
- Succinate semialdehyde <=> Succinate. Succinate semialdehyde + NAD+ + H2O <=> Succinate + NADH + H+ (R00713, EC 1.2.1.24). Catalysed by succinate-semialdehyde dehydrogenase: ALDH5A1 (100157072).
- Oxaloacetate <=> Phosphoenolpyruvate. GTP + Oxaloacetate <=> GDP + Phosphoenolpyruvate + CO2 (R00431, EC 4.1.1.32). Catalysed by phosphoenolpyruvate carboxykinase (GTP): PCK1 (100144531), PCK2 (403165).
- Oxaloacetate <=> Phosphoenolpyruvate. ITP + Oxaloacetate <=> IDP + Phosphoenolpyruvate + CO2 (R00726, EC 4.1.1.32). Catalysed by phosphoenolpyruvate carboxykinase (GTP): PCK1, PCK2.
- L-Glutamate <=> 2-Oxoglutarate. L-Glutamate + NAD+ + H2O <=> 2-Oxoglutarate + Ammonia + NADH + H+ (R00243, EC 1.4.1.3). Catalysed by glutamate dehydrogenase (NAD(P)+): GLUD1.
- 2-Oxoglutarate <=> Succinyl-CoA. 2-Oxoglutarate + CoA + NAD+ <=> Succinyl-CoA + CO2 + NADH + H+ (R08549, EC 1.2.1.105). Catalysed by 2-oxoglutarate dehydrogenase E1 component: OGDH (100515636), OGDHL (100521870); dihydrolipoyl dehydrogenase: DLD; 2-oxoglutarate dehydrogenase E2 component (dihydrolipoamide succinyltransferase): DLST (397690).
- L-Glutamate <=> 4-Aminobutanoate. L-Glutamate <=> 4-Aminobutanoate + CO2 (R00261, EC 4.1.1.15). Catalysed by glutamate decarboxylase: 110261667, GAD1 (396928), GAD2 (396929).
- 4-Aminobutanoate <=> Succinate semialdehyde. 4-Aminobutanoate + 2-Oxoglutarate <=> Succinate semialdehyde + L-Glutamate (R01648, EC 2.6.1.19). Catalysed by 4-aminobutyrate aminotransferase / (S)-3-amino-2-methylpropionate transaminase: ABAT (397500).
- L-Glutamate <=> L-Glutamyl-tRNA(Glu). tRNA(Glu) + L-Glutamate + ATP <=> L-Glutamyl-tRNA(Glu) + Diphosphate + AMP (R05578, EC 6.1.1.17). Catalysed by glutamyl-tRNA synthetase: EARS2 (100523812); bifunctional glutamyl/prolyl-tRNA synthetase: EPRS1 (449526).
- 5-Aminolevulinate <=> Porphobilinogen. 2 5-Aminolevulinate <=> Porphobilinogen + 2 H2O (R00036, EC 4.2.1.24). Catalysed by porphobilinogen synthase: ALAD (100621486).
- Porphobilinogen <=> Hydroxymethylbilane. 4 Porphobilinogen + H2O <=> Hydroxymethylbilane + 4 Ammonia (R00084, EC 2.5.1.61). Catalysed by hydroxymethylbilane synthase: HMBS (396581).
- Hydroxymethylbilane <=> Uroporphyrinogen III. Hydroxymethylbilane <=> Uroporphyrinogen III + H2O (R03165, EC 4.2.1.75). Catalysed by uroporphyrinogen-III synthase: UROS (100153444).
- Isocitrate <=> 2-Oxoglutarate. Isocitrate + NAD+ <=> 2-Oxoglutarate + CO2 + NADH + H+ (R00709, EC 1.1.1.41). Catalysed by isocitrate dehydrogenase (NAD+): IDH3A (100157242), IDH3G (100525850), IDH3B (733641).
- 3-Phospho-D-glycerate <=> 3-Phosphonooxypyruvate. 3-Phospho-D-glycerate + NAD+ <=> 3-Phosphonooxypyruvate + NADH + H+ (R01513, EC 1.1.1.95). Catalysed by D-3-phosphoglycerate dehydrogenase / 2-oxoglutarate reductase: PHGDH (100144529).
- D-Ribose 5-phosphate <=> 5-Phospho-alpha-D-ribose 1-diphosphate. ATP + D-Ribose 5-phosphate <=> AMP + 5-Phospho-alpha-D-ribose 1-diphosphate (R01049, EC 2.7.6.1). Catalysed by ribose-phosphate pyrophosphokinase: PRPS2 (100510993), PRPS1L1 (100515567), PRPS1 (100517744).
- L-Pipecolate <=> (S)-2,3,4,5-Tetrahydropyridine-2-carboxylate. L-Pipecolate + Oxygen <=> (S)-2,3,4,5-Tetrahydropyridine-2-carboxylate + Hydrogen peroxide (R02204, EC 1.5.3.7). Catalysed by sarcosine oxidase / L-pipecolate oxidase: PIPOX (100515508), 110255229.
- L-2-Aminoadipate 6-semialdehyde <=> L-2-Aminoadipate. L-2-Aminoadipate 6-semialdehyde + NAD+ + H2O <=> L-2-Aminoadipate + NADH + H+ (R03102, EC 1.2.1.31). Catalysed by aldehyde dehydrogenase family 7 member A1: ALDH7A1.
- L-2-Aminoadipate 6-semialdehyde <=> L-2-Aminoadipate. L-2-Aminoadipate 6-semialdehyde + NADP+ + H2O <=> L-2-Aminoadipate + NADPH + H+ (R03103, EC 1.2.1.31). Catalysed by aldehyde dehydrogenase family 7 member A1: ALDH7A1.
- L-Serine <=> 5,10-Methylenetetrahydromethanopterin. L-Serine + 5,6,7,8-Tetrahydromethanopterin <=> 5,10-Methylenetetrahydromethanopterin + Glycine + H2O (R09099, EC 2.1.2.1). Catalysed by glycine hydroxymethyltransferase: SHMT2, SHMT1.
- 2-Phospho-D-glycerate <=> 3-Phospho-D-glycerate (R01518, EC 5.4.2.11). Catalysed by 2,3-bisphosphoglycerate-dependent phosphoglycerate mutase: PGAM1 (100154776), PGAM2 (100188980); bisphosphoglycerate/phosphoglycerate mutase: BPGM (106506774).
- alpha-D-Glucose 6-phosphate <=> beta-D-Fructose 6-phosphate (R02740, EC 5.3.1.9). Catalysed by glucose-6-phosphate isomerase: GPI.
- Homogentisate <=> 4-Maleylacetoacetate. Homogentisate + Oxygen <=> 4-Maleylacetoacetate (R02519, EC 1.13.11.5). Catalysed by homogentisate 1,2-dioxygenase: HGD (100624241).
- 4-Maleylacetoacetate <=> 4-Fumarylacetoacetate (R03181, EC 5.2.1.2). Catalysed by maleylacetoacetate isomerase: GSTZ1 (100626791).
- 3-Fumarylpyruvate <=> Fumarate + Pyruvate. 3-Fumarylpyruvate + H2O <=> Fumarate + Pyruvate (R01085, EC 3.7.1.5). Catalysed by acylpyruvate hydrolase: FAHD1 (110256733).
- Gentisate aldehyde <=> 2,5-Dihydroxybenzoate. 2,5-Dihydroxybenzoate + Hydrogen peroxide <=> Gentisate aldehyde + Oxygen + H2O (R02657, EC 1.2.3.1). Catalysed by aldehyde oxidase: AOX1 (100523701), AOX2 (100525616), AOX4 (100623394).
- S-(Hydroxymethyl)glutathione <=> S-Formylglutathione. S-(Hydroxymethyl)glutathione + NAD+ <=> S-Formylglutathione + NADH + H+ (R06983, EC 1.1.1.284). Catalysed by S-(hydroxymethyl)glutathione dehydrogenase / alcohol dehydrogenase: ADH5 (100513555).
- S-Formylglutathione <=> Formate. S-Formylglutathione + H2O <=> Formate + Glutathione (R00527, EC 3.1.2.12). Catalysed by S-formylglutathione hydrolase: ESD (397127).
- 5-Methyltetrahydrofolate <=> 5,10-Methylenetetrahydrofolate. 5-Methyltetrahydrofolate + NADP+ <=> 5,10-Methylenetetrahydrofolate + NADPH + H+ (R01224, EC 1.5.1.53). Catalysed by methylenetetrahydrofolate reductase (NADPH): MTHFR (397180).
- D-Gluconic acid <=> 6-Phospho-D-gluconate. ATP + D-Gluconic acid <=> ADP + 6-Phospho-D-gluconate (R01737, EC 2.7.1.12). Catalysed by gluconokinase: IDNK (100622692).
- Xanthine <=> Urate. Xanthine + NAD+ + H2O <=> Urate + NADH + H+ (R02103, EC 1.17.1.4). Catalysed by xanthine dehydrogenase/oxidase: XDH (100515259).
- Urate <=> 5-Hydroxyisourate. Urate + Oxygen + H2O <=> 5-Hydroxyisourate + Hydrogen peroxide (R02106, EC 1.7.3.3). Catalysed by urate oxidase: UOX (397510).
- Allantoate <=> (S)-Ureidoglycolate + Urea. Allantoate + H2O <=> (S)-Ureidoglycolate + Urea (R02422, EC 3.5.3.4). Catalysed by allantoicase: ALLC (100514832).
- Ammonia <=> L-Glutamine. ATP + L-Glutamate + Ammonia <=> ADP + Orthophosphate + L-Glutamine (R00253, EC 6.3.1.2). Catalysed by glutamine synthetase: GLUL (396944).
- 1,3,7-Trimethyluric acid <=> 3,6,8-Trimethylallantoin. 1,3,7-Trimethyluric acid + Oxygen + 2 H2O <=> 3,6,8-Trimethylallantoin + CO2 + Hydrogen peroxide (R07981, EC 1.7.3.3). Catalysed by urate oxidase: UOX.
- 3'-Phosphoadenylyl sulfate <=> Adenylyl sulfate. 3'-Phosphoadenylyl sulfate + H2O <=> Adenylyl sulfate + Orthophosphate (R00508, EC 3.1.3.7). Catalysed by 3'(2'), 5'-bisphosphate nucleotidase: BPNT1 (100515917); Golgi-resident PAP phosphatase: BPNT2 (100156925).
- Sulfite <=> Sulfate. Sulfite + Oxygen + H2O <=> Sulfate + Hydrogen peroxide (R00533, EC 1.8.3.1). Catalysed by sulfite oxidase: SUOX (100625272).
- Hydrogen sulfide <=> S-Sulfanylglutathione. Hydrogen sulfide + Glutathione + Quinone <=> S-Sulfanylglutathione + Hydroquinone (R11929, EC 1.8.5.8). Catalysed by eukaryotic sulfide quinone oxidoreductase: SQOR (100154990).
- S-Sulfanylglutathione <=> Sulfite. S-Sulfanylglutathione + Oxygen + H2O <=> Glutathione + Sulfite (R08678, EC 1.13.11.18). Catalysed by sulfur dioxygenase: ETHE1 (106504117).
- Methanethiol <=> Hydrogen sulfide. Methanethiol + Oxygen + H2O <=> Hydrogen sulfide + Formaldehyde + Hydrogen peroxide (R01851, EC 1.8.3.4). Catalysed by methanethiol oxidase: SELENBP1 (100152724).
- Thiosulfate <=> Sulfite. Thiosulfate + Cyanide ion <=> Sulfite + Thiocyanate (R01931, EC 2.8.1.1). Catalysed by thiosulfate/3-mercaptopyruvate sulfurtransferase: TST (100153230), MPST (100154490).
- Carbamoyl phosphate <=> Ammonia + CO2. 2 ATP + Ammonia + CO2 + H2O <=> 2 ADP + Orthophosphate + Carbamoyl phosphate (R00149, EC 6.3.4.16). Catalysed by carbamoyl-phosphate synthase (ammonia): CPS1 (100157716).
- D-Glucose 1-phosphate <=> UDP-glucose. UTP + D-Glucose 1-phosphate <=> Diphosphate + UDP-glucose (R00289, EC 2.7.7.9). Catalysed by UTP--glucose-1-phosphate uridylyltransferase: UGP2 (397040).
- UDP-glucose <=> UDP-glucuronate. UDP-glucose + H2O + 2 NAD+ <=> UDP-glucuronate + 2 NADH + 2 H+ (R00286, EC 1.1.1.22). Catalysed by UDPglucose 6-dehydrogenase: UGDH (100627727).
- O-Phospho-L-serine <=> L-Serine. O-Phospho-L-serine + H2O <=> L-Serine + Orthophosphate (R00582, EC 3.1.3.3). Catalysed by phosphoserine phosphatase: PSPH (100316854).
- Ethanol <=> Acetaldehyde. Ethanol + NADP+ <=> Acetaldehyde + NADPH + H+ (R00746, EC 1.1.1.2). Catalysed by alcohol dehydrogenase (NADP+): AKR1A1 (396924).
- Ethanol <=> Acetaldehyde. Ethanol + NAD+ <=> Acetaldehyde + NADH + H+ (R00754, EC 1.1.1.1). Catalysed by S-(hydroxymethyl)glutathione dehydrogenase / alcohol dehydrogenase: ADH5.
- D-Fructose <=> D-Fructose 1-phosphate. ATP + D-Fructose <=> ADP + D-Fructose 1-phosphate (R00866, EC 2.7.1.3). Catalysed by ketohexokinase: KHK (100523241).
- D-Fructose 1-phosphate <=> Glycerone phosphate. D-Fructose 1-phosphate <=> Glycerone phosphate + D-Glyceraldehyde (R02568, EC 4.1.2.13). Catalysed by fructose-bisphosphate aldolase, class I: ALDOC, ALDOB, ALDOA.
- alpha-D-Glucose <=> beta-D-Glucose (R01602, EC 5.1.3.3). Catalysed by aldose 1-epimerase: GALM (399536).
- D-Glucono-1,5-lactone <=> D-Gluconic acid. D-Glucono-1,5-lactone + H2O <=> D-Gluconic acid (R01519, EC 3.1.1.17). Catalysed by gluconolactonase: RGN (768107).
- beta-D-Glucose <=> beta-D-Glucose 6-phosphate. ATP + beta-D-Glucose <=> ADP + beta-D-Glucose 6-phosphate (R01600, EC 2.7.1.1, 2.7.1.2). Catalysed by hexokinase: HK1 (100152344), HKDC1 (100153520), HK3 (100522855), HK2 (494561); glucokinase: GCK (100514142).
- beta-D-Glucose <=> beta-D-Glucose 6-phosphate. beta-D-Glucose + ADP <=> beta-D-Glucose 6-phosphate + AMP (R09086, EC 2.7.1.147). Catalysed by ADP-dependent glucokinase: ADPGK (100623786).
- alpha-D-Glucose <=> alpha-D-Glucose 6-phosphate. ATP + alpha-D-Glucose <=> ADP + alpha-D-Glucose 6-phosphate (R01786, EC 2.7.1.1, 2.7.1.2). Catalysed by hexokinase: HK1, HKDC1, HK3, HK2; glucokinase: GCK.
- alpha-D-Glucose <=> alpha-D-Glucose 6-phosphate. alpha-D-Glucose + ADP <=> alpha-D-Glucose 6-phosphate + AMP (R09085, EC 2.7.1.147). Catalysed by ADP-dependent glucokinase: ADPGK.
- D-Glucose 1-phosphate <=> alpha-D-Glucose 6-phosphate (R00959, EC 5.4.2.2). Catalysed by phosphoglucomutase: PGM1 (397566); phosphoglucomutase / phosphopentomutase: PGM2 (100522261).
- Butanoyl-CoA <=> Crotonoyl-CoA. Butanoyl-CoA + FAD <=> FADH2 + Crotonoyl-CoA (R01175, EC 1.3.8.1). Catalysed by butyryl-CoA dehydrogenase: ACADS (396932).
- Benzoyl phosphate <=> Benzoate. Benzoyl phosphate + H2O <=> Benzoate + Orthophosphate (R01421, EC 3.6.1.7). Catalysed by acylphosphatase: ACYP1 (100155997), ACYP2 (100516794).
- Pyridoxal <=> 4-Pyridoxate. Pyridoxal + Oxygen + H2O <=> 4-Pyridoxate + Hydrogen peroxide (R01709, EC 1.2.3.1). Catalysed by aldehyde oxidase: AOX1, AOX2, AOX4.
- Pyridoxamine <=> Pyridoxal. Pyridoxamine + H2O + Oxygen <=> Pyridoxal + Ammonia + Hydrogen peroxide (R01710, EC 1.4.3.5). Catalysed by pyridoxamine 5'-phosphate oxidase: PNPO (100521112).
- Pyridoxine <=> Pyridoxal. Pyridoxine + Oxygen <=> Pyridoxal + Hydrogen peroxide (R01711, EC 1.4.3.5). Catalysed by pyridoxamine 5'-phosphate oxidase: PNPO.
- L-Threonine <=> Glycine. L-Threonine <=> Glycine + Acetaldehyde (R00751, EC 4.1.2.48). Catalysed by threonine aldolase: THA1 (110255953).
- (S)-Lactate <=> Pyruvate. (S)-Lactate + NAD+ <=> Pyruvate + NADH + H+ (R00703, EC 1.1.1.27). Catalysed by L-lactate dehydrogenase: 100153697, LDHC (100502559), LDHB (100621540), LDHB (102161427), LDHA (407245).
- epsilon-Caprolactone <=> 6-Hydroxyhexanoic acid. epsilon-Caprolactone + H2O <=> 6-Hydroxyhexanoic acid (R03751, EC 3.1.1.17). Catalysed by gluconolactonase: RGN.
- 6-Hydroxyhexanoic acid <=> Adipate semialdehyde. 6-Hydroxyhexanoic acid + NADP+ <=> Adipate semialdehyde + NADPH + H+ (R05231, EC 1.1.1.2). Catalysed by alcohol dehydrogenase (NADP+): AKR1A1.
- 3-Hydroxy-3-(4-methylpent-3-en-1-yl)glutaryl-CoA <=> 7-Methyl-3-oxo-6-octenoyl-CoA. 3-Hydroxy-3-(4-methylpent-3-en-1-yl)glutaryl-CoA <=> 7-Methyl-3-oxo-6-octenoyl-CoA + Acetate (R08090, EC 4.1.3.4). Catalysed by hydroxymethylglutaryl-CoA lyase: HMGCL (100621218), HMGCLL1 (100627473).
- 3-Hydroxy-5-methylhex-4-enoyl-CoA <=> 5-Methyl-3-oxo-4-hexenoyl-CoA. 3-Hydroxy-5-methylhex-4-enoyl-CoA + NAD+ <=> 5-Methyl-3-oxo-4-hexenoyl-CoA + NADH + H+ (R08094, EC 1.1.1.35). Catalysed by 3-hydroxyacyl-CoA dehydrogenase: HADH.
- O-Phospho-L-serine <=> 3-Phosphonooxypyruvate. O-Phospho-L-serine + 2-Oxoglutarate <=> 3-Phosphonooxypyruvate + L-Glutamate (R04173, EC 2.6.1.52). Catalysed by phosphoserine aminotransferase: PSAT1 (100154160).
- Protoanemonin <=> cis-Acetylacrylate. Protoanemonin + H2O <=> cis-Acetylacrylate (R05510, EC 3.1.1.45). Catalysed by carboxymethylenebutenolidase: CMBL (100625451).
- cis-4-Carboxymethylenebut-2-en-4-olide <=> 2-Maleylacetate. cis-4-Carboxymethylenebut-2-en-4-olide + H2O <=> 2-Maleylacetate (R03893, EC 3.1.1.45). Catalysed by carboxymethylenebutenolidase: CMBL.
- Chloroacetaldehyde <=> Chloroacetic acid. Chloroacetaldehyde + NAD+ + H2O <=> Chloroacetic acid + NADH + H+ (R05286, EC 1.2.1.3). Catalysed by aldehyde dehydrogenase (NAD+): ALDH1B1, ALDH3A2, ALDH2.
- trans-3-Chloro-2-propene-1-ol <=> trans-3-Chloroallyl aldehyde. trans-3-Chloro-2-propene-1-ol + NAD+ <=> trans-3-Chloroallyl aldehyde + NADH + H+ (R05233, EC 1.1.1.1). Catalysed by S-(hydroxymethyl)glutathione dehydrogenase / alcohol dehydrogenase: ADH5.
- trans-3-Chloroallyl aldehyde <=> trans-3-Chloroacrylic acid. trans-3-Chloroallyl aldehyde + H2O <=> trans-3-Chloroacrylic acid + 2 H+ (R05237, EC 1.2.1.3). Catalysed by aldehyde dehydrogenase (NAD+): ALDH1B1, ALDH3A2, ALDH2.
- cis-3-Chloro-2-propene-1-ol <=> cis-3-Chloroallyl aldehyde. cis-3-Chloro-2-propene-1-ol + NAD+ <=> cis-3-Chloroallyl aldehyde + NADH + H+ (R05234, EC 1.1.1.1). Catalysed by S-(hydroxymethyl)glutathione dehydrogenase / alcohol dehydrogenase: ADH5.
- cis-3-Chloroallyl aldehyde <=> cis-3-Chloroacrylic acid. cis-3-Chloroallyl aldehyde + H2O <=> cis-3-Chloroacrylic acid + 2 H+ (R05238, EC 1.2.1.3). Catalysed by aldehyde dehydrogenase (NAD+): ALDH1B1, ALDH3A2, ALDH2.
- Phenylacetaldehyde <=> Phenylacetic acid. Phenylacetaldehyde + NAD+ + H2O <=> Phenylacetic acid + NADH + H+ (R02536, EC 1.2.1.5). Catalysed by aldehyde dehydrogenase (NAD(P)+): ALDH3B2, ALDH3A1, ALDH3B1.
- Phenylacetaldehyde <=> Phenylacetic acid. Phenylacetaldehyde + NADP+ + H2O <=> Phenylacetic acid + NADPH + H+ (R02537, EC 1.2.1.5). Catalysed by aldehyde dehydrogenase (NAD(P)+): ALDH3B2, ALDH3A1, ALDH3B1.
- cis-2-Chloro-4-carboxymethylenebut-2-en-1,4-olide <=> 2-Chloromaleylacetate. cis-2-Chloro-4-carboxymethylenebut-2-en-1,4-olide + H2O <=> 2-Chloromaleylacetate (R05511, EC 3.1.1.45). Catalysed by carboxymethylenebutenolidase: CMBL.
- trans-4-Carboxymethylenebut-2-en-4-olide <=> 2-Maleylacetate. trans-4-Carboxymethylenebut-2-en-4-olide + H2O <=> 2-Maleylacetate (R06838, EC 3.1.1.45). Catalysed by carboxymethylenebutenolidase: CMBL.
- 2,5-Dichloro-carboxymethylenebut-2-en-4-olide <=> 2,5-Dichloro-4-oxohex-2-enedioate. 2,5-Dichloro-carboxymethylenebut-2-en-4-olide + H2O <=> 2,5-Dichloro-4-oxohex-2-enedioate (R06835, EC 3.1.1.45). Catalysed by carboxymethylenebutenolidase: CMBL.
- 1-Hydroxymethylnaphthalene <=> 1-Naphthaldehyde. 1-Hydroxymethylnaphthalene + NAD+ <=> 1-Naphthaldehyde + NADH + H+ (R06917, EC 1.1.1.1). Catalysed by S-(hydroxymethyl)glutathione dehydrogenase / alcohol dehydrogenase: ADH5.
- (2-Naphthyl)methanol <=> 2-Naphthaldehyde. (2-Naphthyl)methanol + NAD+ <=> 2-Naphthaldehyde + NADH + H+ (R06927, EC 1.1.1.1). Catalysed by S-(hydroxymethyl)glutathione dehydrogenase / alcohol dehydrogenase: ADH5.
- 2,4-Diamino-6-nitrotoluene <=> 4-Acetamido-2-amino-6-nitrotoluene. 2,4-Diamino-6-nitrotoluene + Acetyl-CoA <=> 4-Acetamido-2-amino-6-nitrotoluene + CoA (R08036, EC 2.3.1.5). Catalysed by arylamine N-acetyltransferase: 100511540, 100511905.
- 5-Fluoromuconolactone <=> 2-Maleylacetate. 5-Fluoromuconolactone + H2O <=> 2-Maleylacetate + Hydrofluoric acid (R08120, EC 3.1.1.45). Catalysed by carboxymethylenebutenolidase: CMBL.
- 4-Fluoromuconolactone <=> 2-Maleylacetate. 4-Fluoromuconolactone + H2O <=> 2-Maleylacetate + Hydrofluoric acid (R08121, EC 3.1.1.45). Catalysed by carboxymethylenebutenolidase: CMBL.
- L-Fucose <=> L-Fucono-1,5-lactone. L-Fucose + NAD+ <=> L-Fucono-1,5-lactone + NADH + H+ (R08926, EC 1.1.1.122). Catalysed by D-threo-aldose 1-dehydrogenase: HSD17B14 (100523496).
- L-Fuconate <=> 2-Dehydro-3-deoxy-L-fuconate. L-Fuconate <=> 2-Dehydro-3-deoxy-L-fuconate + H2O (R03688, EC 4.2.1.68). Catalysed by L-fuconate dehydratase: ENOSF1 (100626946).
- 2,3,5-Trichlorodienelactone <=> 2,3,5-Trichloromaleylacetate. 2,3,5-Trichlorodienelactone + H2O <=> 2,3,5-Trichloromaleylacetate (R09136, EC 3.1.1.45). Catalysed by carboxymethylenebutenolidase: CMBL.
- 3-Chloro-2-methyldienelactone <=> 3-Chloro-2-methylmaleylacetate. 3-Chloro-2-methyldienelactone + H2O <=> 3-Chloro-2-methylmaleylacetate (R09220, EC 3.1.1.45). Catalysed by carboxymethylenebutenolidase: CMBL.
- 2-Chloro-5-methyl-cis-dienelactone <=> 2-Chloro-5-methylmaleylacetate. 2-Chloro-5-methyl-cis-dienelactone + H2O <=> 2-Chloro-5-methylmaleylacetate (R09222, EC 3.1.1.45). Catalysed by carboxymethylenebutenolidase: CMBL.

[Other genes on the map]
- AMACR (100512020): alpha-methylacyl-CoA racemase [K01796; EC 5.1.99.4]
- FUOM (100152128): fucose mutarotase isoform X3 [K02431; EC 5.1.3.29]
- PDHX (100525559): dihydrolipoamide dehydrogenase-binding protein of pyruvate dehydrogenase complex [K13997]

[Modules complete in this genome]
- Pentose phosphate pathway (Pentose phosphate cycle) (M00004)
- Pentose phosphate pathway, oxidative phase, glucose-6P => ribulose-5P (M00006)
- Pentose phosphate pathway, non-oxidative phase, fructose-6P => ribose-5P (M00007)
